Cardiolipin Biosynthesis CL(11:0/i-16:0/21:0/23:0) (SMP0262639)

Organism: Mus musculus
Category: Metabolite Pathway / Metabolic

Summary:
Cardiolipin (CL) is an important component of the inner mitochondrial membrane where it constitutes about 20% of the total lipid composition. It is essential for the optimal function of numerous enzymes that are involved in mitochondrial energy metabolism (Wikipedia). Cardiolipin biosynthesis occurs mainly in the mitochondria, but there also exists an alternative synthesis route for CDP-diacylglycerol that takes place in the endoplasmic reticulum. This second route may supplement this pathway. All membrane-localized enzymes are coloured dark green in the image. First, dihydroxyacetone phosphate (or glycerone phosphate) from glycolysis is used by the cytosolic enzyme glycerol-3-phosphate dehydrogenase [NAD(+)] to synthesize sn-glycerol 3-phosphate. Second, the mitochondrial outer membrane enzyme glycerol-3-phosphate acyltransferase esterifies an acyl-group to the sn-1 position of sn-glycerol 3-phosphate to form 1-acyl-sn-glycerol 3-phosphate (lysophosphatidic acid or LPA). Third, the enzyme 1-acyl-sn-glycerol-3-phosphate acyltransferase converts LPA into phosphatidic acid (PA or 1,2-diacyl-sn-glycerol 3-phosphate) by esterifying an acyl-group to the sn-2 position of the glycerol backbone. PA is then transferred to the inner mitochondrial membrane to continue cardiolipin synthesis. Fourth, magnesium-dependent phosphatidate cytidylyltransferase catalyzes the conversion of PA into CDP-diacylglycerol. Fifth, CDP-diacylglycerol--glycerol-3-phosphate 3-phosphatidyltransferase synthesizes phosphatidylglycerophosphate (PGP). Sixth, phosphatidylglycerophosphatase and protein-tyrosine phosphatase dephosphorylates PGP to form phosphatidylglycerol (PG). Last, cardiolipin synthase catalyzes the synthesis of cardiolipin by transferring a phosphatidyl group from a second CDP-diacylglycerol to PG. It requires a divalent metal cation cofactor.

References:
PMID 3027100, PMID 3755721, PMID 3015943, PMID 1721057, PMID 16682971, PMID 16141072